Aromatic Compound degradation in an organism or community that the file does not name
Subsystem of CL_bin_2_pep (JianfengLiu1/Biohydrogen_GEMs_iMeta), a genome-scale metabolic model of an organism or community that the file does not name. It holds 3 reactions.
The model file names no subsystems; reactions are grouped by the subsystem or pathway that their identifiers have in BiGG, VMH, KEGG or MetaCyc, so a group may be only a fragment of its pathway.

reaction | equation | compartment | EC | gene rule | PMID
Benzoylsuccinyl-CoA thiolase | Coenzyme A + 4 H+ + O-Succinylbenzoyl-CoA ⇌ Benzoyl-CoA + Succinyl-CoA | cytosol | - | - | -
Benzaldehyde dehydrogenase | Benzaldehyde + H2O + Nicotinamide adenine dinucleotide ⇌ Benzoate + 2 H+ + Nicotinamide adenine dinucleotide - reduced | cytosol | 1.2.1.28, 1.2.1.29 | - | -
Benzoate CoA ligase | ATP + Benzoate + Coenzyme A + 4 H+ → AMP + Benzoyl-CoA + Diphosphate | cytosol | 6.2.1.25 | - | -